blankName (saracardoso/Metabolic_Models): Vitamin D metabolism
Organism: Homo sapiens
28 reactions and 10 genes.

reaction | equation | compartment | EC | gene rule | PMID
MAR02117 | H+ + NADPH + O2 + vitamin D3 → calcidiol + H2O + NADP+ | mitochondria | 1.14.13.- | CYP2E1 or CYP27A1 | 7937829 Closed in the default model.
MAR02138 | calcidiol + H+ + NADPH + O2 → (24R)-24,25-dihydroxycalciol + H2O + NADP+ | mitochondria | 1.14.13.126 | CYP24A1 | 12466393, 12485911
MAR02140 | (24R)-24,25-dihydroxycalciol + H+ + NADH + O2 → calcitetrol + H2O + NAD+ | mitochondria | 1.14.13.126 | CYP24A1 | - Closed in the default model.
MAR02143 | calcitetrol + H+ + NADPH + O2 → 24-oxo-1alpha,25-dihydroxyvitamin D3 + 2 H2O + NADP+ | mitochondria | 1.14.13.- | COQ6 or CYP2E1 or CYP4V2 | -
MAR02145 | 24-oxo-1alpha,25-dihydroxyvitamin D3 + H+ + NADPH + O2 → 24-oxo-1alpha,23,25-trihydroxyvitamin D3 + H2O + NADP+ | mitochondria | 1.14.13.- | COQ6 or CYP2E1 or CYP4V2 | 11012668
MAR08006 | (24R)-24,25-dihydroxycalciol + H+ + NADPH + O2 → calcitetrol + H2O + NADP+ | mitochondria | - | - | - Closed in the default model.
MAR02767: RE1309M | (24R)-24,25-dihydroxycalciol + H+ + NADH + O2 → 23S,25,26-trihydroxyvitamin D3 + H2O + NAD+ | mitochondria | 3.4.24.16 | CYP24A1 | 11012668
MAR02134 | 23S,25,26-trihydroxyvitamin D3 + O2 → 25-hydroxyvitamin D3-26,23-lactol + H2O2 | mitochondria | 1.14.13.- | COQ6 or CYP2E1 or CYP4V2 | 11012668
MAR02136 | 25-hydroxyvitamin D3-26,23-lactol + O2 → 25-hydroxyvitamin D3-26,23-lactone + H2O2 | mitochondria | 1.14.13.- | COQ6 or CYP2E1 or CYP4V2 | 11012668
MAR08008 | calcidiol + H+ + NADPH + O2 → calcitriol + H2O + NADP+ | mitochondria | - | LRP2 and CUBN and CYP27B1 and GC | - Closed in the default model.
MAR02130 | 23s,25-dihydroxyvitamin D3 + H2O + NADP+ → calcidiol + H+ + NADPH + O2 | mitochondria | 1.14.13.- | COQ6 or CYP2E1 or CYP4V2 | 11012668 Closed in the default model.
MAR02132 | 23s,25-dihydroxyvitamin D3 + H+ + NADH + O2 → 23S,25,26-trihydroxyvitamin D3 + H2O + NAD+ | mitochondria | 1.14.13.- | COQ6 or CYP2E1 or CYP4V2 | 11012668 Closed in the default model.
MAR07996 | H+ + NADPH + O2 + vitamin D2 → 25-hydroxyvitamin D2 + H2O + NADP+ | mitochondria | 1.14.13.15 | CYP27A1 | -
MAR07999 | 25-hydroxyvitamin D2 + H+ + NADPH + O2 → 24R,25-dihyoxyvitamin D2 + H2O + NADP+ | mitochondria | 1.14.13.126 | CYP24A1 | -
MAR08004 | 25-hydroxyvitamin D2 + H+ + NADPH + O2 → 1-alpha,25-dihydroxyvitamin D2 + H2O + NADP+ | mitochondria | - | LRP2 and CUBN and CYP27B1 and GC | - Closed in the default model.
MAR08011 | previtamin D3 → provitamin D3 | cytosol | - | - | - Closed in the default model.
MAR02114 | provitamin D3 → vitamin D3 | cytosol | - | - | -
MAR02115 | H+ + NADPH + O2 + vitamin D3 → calcidiol + H2O + NADP+ | cytosol | 1.14.13.159 | CYP2R1 | 15465040, 7937829
MAR02118 | calcidiol + H+ + NADPH + O2 → calcitriol + H2O + NADP+ | cytosol | 1.14.13.13 | LRP2 and CUBN and CYP27B1 and GC | 11856765, 12855575 Closed in the default model.
MAR02129 | calcidiol + H+ + NADPH + O2 → 23s,25-dihydroxyvitamin D3 + H2O + NADP+ | cytosol | 1.14.13.- | COQ6 or CYP2E1 or CYP4V2 | 11012668
MAR02131 | 23s,25-dihydroxyvitamin D3 + H+ + NADH + O2 → 23S,25,26-trihydroxyvitamin D3 + H2O + NAD+ | cytosol | 1.14.13.- | COQ6 or CYP2E1 or CYP4V2 | 11012668
MAR02133 | 23S,25,26-trihydroxyvitamin D3 + O2 → 25-hydroxyvitamin D3-26,23-lactol + H2O2 | cytosol | 1.14.13.- | COQ6 or CYP2E1 or CYP4V2 | 11012668
MAR02135 | 25-hydroxyvitamin D3-26,23-lactol + O2 → 25-hydroxyvitamin D3-26,23-lactone + H2O2 | cytosol | 1.14.13.- | COQ6 or CYP2E1 or CYP4V2 | 11012668
MAR02137 | calcidiol + H+ + NADPH + O2 → (24R)-24,25-dihydroxycalciol + H2O + NADP+ | cytosol | 1.14.13.126 | CYP24A1 | 12466393, 12485911
MAR02139 | (24R)-24,25-dihydroxycalciol + H+ + NADH + O2 → calcitetrol + H2O + NAD+ | cytosol | 1.14.13.126 | CYP24A1 | -
MAR02142 | calcitetrol + H+ + NADPH + O2 → 24-oxo-1alpha,25-dihydroxyvitamin D3 + 2 H2O + NADP+ | cytosol | 1.14.13.- | COQ6 or CYP2E1 or CYP4V2 | -
MAR02144 | 24-oxo-1alpha,25-dihydroxyvitamin D3 + H+ + NADPH + O2 → 24-oxo-1alpha,23,25-trihydroxyvitamin D3 + H2O + NADP+ | cytosol | 1.14.13.- | COQ6 or CYP2E1 or CYP4V2 | 11012668
MAR08014 | previtamin D3 → vitamin D3 | cytosol | - | - | - Closed in the default model.